One subsystem of AGORA2 Streptococcus dysgalactiae subsp equisimilis AC 2713, a genome-scale metabolic model of Streptococcus dysgalactiae subsp equisimilis AC 2713, version 2.01: 10 reactions and 13 genes.

reaction | equation | compartment | EC | gene rule | PMID
2-dehydro-3-deoxy-6-phosphogalactonate aldolase | 2-Dehydro-3-deoxy-D-galactonate 6-phosphate <-> Glyceraldehyde 3-phosphate + Pyruvate | cytosol | 4.1.2.21 | folB or WP_003055993.1 or SDSE_RS14840 | -
Tagatose-bisphosphate aldolase | D-Tagatose 1,6-biphosphate <-> Dihydroxyacetone phosphate + Glyceraldehyde 3-phosphate | cytosol | 4.1.2.40 | SDSE_RS13970 or SDSE_RS19245 | -
galactose-6-phosphate isomerase | 6-Phospho-D-galactose <-> D-Tagatose 6-phosphate | cytosol | 5.3.1.26 | SDSE_RS19260 or SDSE_RS19255 | -
3-Ketolactose galactohydrolase | 3-Ketolactose + H2O <-> 3-Keto-beta-D-galactose + beta D-glucose | cytosol | - | WP_015057950.1 or SDSE_RS18690 or WP_003059432.1 | -
b-galactosidase | H2O + Lactose -> D-Galactose + D-glucose | cytosol | 3.2.1.23 | (SDSE_RS18690 or WP_015057950.1 or WP_003059432.1) or (WP_015057950.1 or SDSE_RS18690 or WP_003059432.1) | -
Galactokinase | ATP + D-Galactose -> ADP + D-galactopyranose 1-phosphate + H+ | cytosol | 2.7.1.6 | - | -
UDPglucose-Hexose-1-Phosphate Uridylyltransferase | D-galactopyranose 1-phosphate + UDPglucose <-> D-Glucose 1-phosphate + UDP-D-galactose(2-) | cytosol | 2.7.7.12 | - | -
UTP-Glucose-1-Phosphate Uridylyltransferase | D-Glucose 1-phosphate + H+ + UTP <-> Diphosphate + UDPglucose | cytosol | 2.7.7.9 | SDSE_RS20285 or WP_003061497.1 | -
UDPglucose 4-Epimerase | UDPglucose <-> UDP-D-galactose(2-) | cytosol | 5.1.3.2 | - | -
1,4-Lactone hydroxyacylhydrolase | 1,4-Lactone + H2O <-> 4-Hydroxyacid + H+ | cytosol | - | WP_003060650.1 | -

Genes: folB, WP_003055993.1, SDSE_RS14840, SDSE_RS19260, SDSE_RS19255, SDSE_RS20285, WP_003061497.1, WP_015057950.1, SDSE_RS18690, WP_003059432.1, WP_003060650.1, SDSE_RS13970, SDSE_RS19245

Subsystem: Galactose metabolism